One subsystem of AGORA2 Aeromonas hydrophila SNUFPC A8, a genome-scale metabolic model of Aeromonas hydrophila SNUFPC A8, version 2.01: 19 reactions and 17 genes.

reaction | equation | compartment | EC | gene rule | PMID
1-deoxy-D-xylulose 5-phosphate synthase | Glyceraldehyde 3-phosphate + H+ + Pyruvate → CO2 + 1-deoxy-D-xylulose 5-phosphate | cytosol | 4.1.3.37 | 1232673.3.1719.peg | -
1-deoxy-D-xylulose reductoisomerase, reversible | 1-deoxy-D-xylulose 5-phosphate + H+ + NADPH ⇌ 2-C-methyl-D-erythritol 4-phosphate + NADP+ | cytosol | 1.1.1.267 | AH8_RS0104115 or WP_017408604.1 | -
2-C-methyl-D-erythritol 4-phosphate cytidylyltransferase | 2-C-methyl-D-erythritol 4-phosphate + CTP + H+ → 4-(cytidine 5-diphospho)-2-C-methyl-D-erythritol + Diphosphate | cytosol | 2.7.7.60 | AH8_RS0118770 or WP_017410641.1 | -
4-(cytidine 5-diphospho)-2-C-methyl-D-erythritol kinase | 4-(cytidine 5-diphospho)-2-C-methyl-D-erythritol + ATP → 2-phospho-4-(cytidine 5-diphospho)-2-C-methyl-D-erythritol + ADP + H+ | cytosol | 2.7.1.148 | - | -
2-C-methyl-D-erythritol 2,4-cyclodiphosphate synthase | 2-phospho-4-(cytidine 5-diphospho)-2-C-methyl-D-erythritol → 2-C-methyl-D-erythritol 2,4-cyclodiphosphate + CMP | cytosol | 4.6.1.12 | WP_017410640.1 or AH8_RS0118765 | -
2C-methyl-D-erythritol 2,4 cyclodiphosphate dehydratase | 2-C-methyl-D-erythritol 2,4-cyclodiphosphate + NADH → 1-hydroxy-2-methyl-2-(E)-butenyl 4-diphosphate + H2O + NAD+ | cytosol | 1.17.7.1 | AH8_RS0115580 | -
1-hydroxy-2-methyl-2-(E)-butenyl 4-diphosphate reductase (dmpp) | 1-hydroxy-2-methyl-2-(E)-butenyl 4-diphosphate + H+ + NADH → Dimethylallyl diphosphate + H2O + NAD+ | cytosol | 1.17.1.2 | WP_017409030.1 or AH8_RS0107045 | -
Dimethylallyl-diphosphate:aspulvinone-E dimethylallyltransferase | Aspulvinone E + 2 Dimethylallyl diphosphate ⇌ Aspulvinone H + 2 Diphosphate | cytosol | - | AH8_RS0122180 | -
4-hydroxy-3-methylbut-2-enyl diphosphate reductase (NADP), reversible | 1-hydroxy-2-methyl-2-(E)-butenyl 4-diphosphate + H+ + NADPH ⇌ Dimethylallyl diphosphate + H2O + NADP+ | cytosol | 1.17.1.2 | AH8_RS0107045 or WP_017409030.1 | -
dimethylallyl-diphosphate:leachianone-G 2-dimethylallyltransferase | Dimethylallyl diphosphate + Leachianone G ⇌ Diphosphate + Sophoraflavanone G | cytosol | - | WP_043146125.1 or AH8_RS0116230 | -
dimethylallyl-diphosphate:naringenin 8-dimethylallyltransferase | Dimethylallyl diphosphate + Naringenin ⇌ Flavaprenin + Diphosphate | cytosol | - | AH8_RS0106245 | -
1-hydroxy-2-methyl-2-(E)-butenyl 4-diphosphate reductase (ipdp) | 1-hydroxy-2-methyl-2-(E)-butenyl 4-diphosphate + H+ + NADH → H2O + Isopentenyl diphosphate + NAD+ | cytosol | 1.17.1.2 | AH8_RS0107045 or WP_017409030.1 | -
geranylgeranyltranstransferase | 2-trans,6-trans,10-trans-geranylgeranyl diphosphate(3-) + Isopentenyl diphosphate → all-trans-Pentaprenyl diphosphate + Diphosphate | cytosol | 2.5.1.81 | AH8_RS0116260 or WP_017410305.1 | -
trans-pentaprenyltranstransferase | Isopentenyl diphosphate + all-trans-Pentaprenyl diphosphate → all-trans-Hexaprenyl diphosphate + Diphosphate | cytosol | 2.5.1.90 | AH8_RS0116260 or WP_017410305.1 | -
trans-hexaprenyltranstransferase | all-trans-Hexaprenyl diphosphate + Isopentenyl diphosphate → all-trans-Heptaprenyl diphosphate + Diphosphate | cytosol | 2.5.1.30 | AH8_RS0116260 or WP_017410305.1 | -
all-trans-Heptaprenyltransferase | all-trans-Heptaprenyl diphosphate + Isopentenyl diphosphate → all-trans-Octaprenyl diphosphate + Diphosphate | cytosol | 2.5.1.90 | AH8_RS0116260 or WP_017410305.1 | -
isopentenyl-diphosphateNAD(P)+ oxidoreductase | 1-hydroxy-2-methyl-2-(E)-butenyl 4-diphosphate + H+ + NADPH → H2O + Isopentenyl diphosphate + NADP+ | cytosol | 1.17.1.2 | AH8_RS0107045 or WP_017409030.1 | -
S-prenyl-L-cysteine:oxygen oxidoreductase | H2O + O2 + Prenyl-L-cysteine → L-cysteine + Hydrogen peroxide + Prenal | cytosol | - | WP_011706388.1 | -
solanesyl-diphosphate:4-hydroxybenzoate nonaprenyltransferase | 4-hydroxybenzoate + all-trans-Nonaprenyl diphosphate; solanesyl diphosphate ⇌ Nonaprenyl-4-hydroxybenzoate + Diphosphate | cytosol | - | AH8_RS0122180 | -

Genes: AH8_RS0122180, WP_017409030.1, AH8_RS0107045, AH8_RS0104115, WP_017408604.1, 1232673.3.1719.peg, AH8_RS0116260, WP_017410305.1, WP_043146125.1, AH8_RS0116230, AH8_RS0115580, WP_017410640.1, AH8_RS0118765, AH8_RS0118770, WP_017410641.1, AH8_RS0106245, WP_011706388.1

Subsystem: Terpenoid backbone biosynthesis